GCA_002925905.1 (dienerlab/2026_strain_course): choline degradation II
Organism: an organism or community that the file does not name
4 reactions and 1 gene.

reaction | equation | compartment | EC | gene rule | PMID
Choline:oxygen 1-oxidoreductase | O2 + 2 Choline => 2 H2O + 2 Betaine aldehyde | cytosol | 1.1.3.17 | PRDB01000008_1_182 | -
betaine aldehyde:oxygen oxidoreductase | H2O + O2 + Betaine aldehyde => H+ + H2O2 + BET | cytosol | 1.1.3.17 | PRDB01000008_1_182 | -
Choline:oxygen 1-oxidoreductase | O2 + Choline => H2O2 + Betaine aldehyde | cytosol | 1.1.3.17 | PRDB01000008_1_182 | -
choline oxidase | H2O + 2 O2 + Choline => H+ + 2 H2O2 + BET | cytosol | 1.1.3.17 | PRDB01000008_1_182 | -